Transport, Mitochondrial in Saccharomyces cerevisiae S288C
Subsystem of Results_151015_negative_control_0.25_iMM904_NADcorrected_1127_FTHFLm_g_m_n_c (tlawrence3/Tasmanian-Devil), a genome-scale metabolic model of Saccharomyces cerevisiae S288C. It holds 48 reactions and 4 genes.
The model file names no subsystems; reactions are grouped by the subsystem or pathway that their identifiers have in BiGG, VMH, KEGG or MetaCyc, so a group may be only a fragment of its pathway.

1. 2 Dehydro 3 deoxy D arabino heptonate7 phohsphate mitochondrial transport via diffusion
   2 Dehydro 3 deoxy D arabino heptonate 7 phosphate [cytosol] <-> 2 Dehydro 3 deoxy D arabino heptonate 7 phosphate [mitochondrion]

2. 2 Methylbutanal transport  mitochondrial
   2_methylbutyraldehyde [cytosol] <-> 2_methylbutyraldehyde [mitochondrion]

3. 2 methyl 1 butanol transport  mitochondrial
   2 methyl 1 butanol [cytosol] <-> 2 methyl 1 butanol [mitochondrion]

4. 2 methylpropanal transport  mitochondrial
   2_methylpropanal [cytosol] <-> 2_methylpropanal [mitochondrion]

5. 2obut transporter  mitochondrial
   2_Oxobutanoate [cytosol] <-> 2_Oxobutanoate [mitochondrion]

6. 2 phenylethanol reversible transport  mitochondrial
   2_phenylethanol [mitochondrion] <-> 2_phenylethanol [cytosol]

7. 2 Isopropylmalate transport  diffusion  mitochondrial
   3 Carboxy 3 hydroxy 4 methylpentanoate [cytosol] <-> 3 Carboxy 3 hydroxy 4 methylpentanoate [mitochondrion]

8. 3 Hexaprenyl 4 5 dihydroxybenzoate transport  mitochondrial
   3 Hexaprenyl 4 5 dihydroxybenzoate [cytosol] <-> 3 Hexaprenyl 4 5 dihydroxybenzoate [mitochondrion]

9. 3 methylbutanal transport  mitochondrial
   3_Methylbutanal [cytosol] <-> 3_Methylbutanal [mitochondrion]

10. 3 methyl 2 oxobutanoate transport  diffusion  mitochondrial
   3 Methyl 2 oxobutanoate [cytosol] <-> 3 Methyl 2 oxobutanoate [mitochondrion]

11. 3 Methyl 2 oxopentanoate transport  diffusion  mitochondrial
   S 3 Methyl 2 oxopentanoate [cytosol] <-> S 3 Methyl 2 oxopentanoate [mitochondrion]

12. 3 Octaprenyl 4 hydroxybenzoate mitochondrial transport
   3 Hexaprenyl 4 hydroxybenzoate [cytosol] <-> 3 Hexaprenyl 4 hydroxybenzoate [mitochondrion]

13. 4 Aminobenzoate mitochondrial transport via diffusion
   4_Aminobenzoate [cytosol] <-> 4_Aminobenzoate [mitochondrion]

14. 4 Hydroxybenzoate mitochondrial transport
   4_Hydroxybenzoate [cytosol] <-> 4_Hydroxybenzoate [mitochondrion]

15. Acetaldehyde mitochondrial diffusion
   Acetaldehyde [mitochondrion] <-> Acetaldehyde [cytosol]

16. Acetate transport  mitochondrial
   Acetate [cytosol] <-> Acetate [mitochondrion]

17. S adenosyl L homocysteine reversible transport  mitochondrial
   S Adenosyl L homocysteine [cytosol] <-> S Adenosyl L homocysteine [mitochondrion]

18. Alanine transport from mitochondia to cytoplasm
   L_Alanine [mitochondrion] -> L_Alanine [cytosol]

19. S Adenosyl L methionine reversible transport  mitochondrial
   S Adenosyl L methionine [cytosol] <-> S Adenosyl L methionine [mitochondrion]
   Genes: PET8 [YNL003C]

20. Aspartate mitochondrial transport via proton symport
   L_Aspartate [cytosol] <-> L_Aspartate [mitochondrion]

21. Citrate transport  mitochondrial
   Citrate [cytosol] + L_Malate [mitochondrion] <-> Citrate [mitochondrion] + L_Malate [cytosol]
   Genes: CTP1 [YBR291C]

22. Citrate transport  mitochondrial
   Citrate [cytosol] + Phosphoenolpyruvate [mitochondrion] <-> Citrate [mitochondrion] + Phosphoenolpyruvate [cytosol]
   Genes: CTP1 [YBR291C]

23. CO2 transport  diffusion   mitochondrial
   CO2 [cytosol] <-> CO2 [mitochondrion]

24. Dihydroxyacetone phosphate transport  mitochondrial
   Dihydroxyacetone_phosphate [mitochondrion] -> Dihydroxyacetone_phosphate [cytosol]

25. Dhnpt mitochondrial transport, EC 5.1.99.
   Dihydroneopterin [cytosol] <-> Dihydroneopterin [mitochondrion]

26. Dihydropteroate mitochondrial transport via diffusion
   Dihydropteroate [cytosol] <-> Dihydropteroate [mitochondrion]

27. D lactate transport  mitochondrial
   D_Lactate [cytosol] <-> D_Lactate [mitochondrion]

28. D lactatepyruvate antiport  mitochondrial
   D_Lactate [cytosol] + Pyruvate [mitochondrion] <-> D_Lactate [mitochondrion] + Pyruvate [cytosol]

29. Pyruvate mitochondrial transport via proton symport
   Pyruvate [cytosol] <-> Pyruvate [mitochondrion]

30. D erythrose 4 phosphate mtiochondrial transport via diffusion
   D Erythrose 4 phosphate [cytosol] <-> D Erythrose 4 phosphate [mitochondrion]

31. Ethanol transport to mitochondria  diffusion
   Ethanol [cytosol] <-> Ethanol [mitochondrion]

32. Formate mitochondrial transport
   Formate [mitochondrion] -> Formate [cytosol]

33. Fumarate reductase  cytosolicmitochondrial, EC 1.3.5.1, 1.3.99.1
   Fumarate -> Succinate  (cytosol)
   Genes: FRD1 [YEL047C]

34. Glycoaldehyde mitochondrial transport
   Glycolaldehyde [cytosol] <-> Glycolaldehyde [mitochondrion]

35. Glycerol 3 phosphate shuttle
   Glycerol 3 phosphate [cytosol] -> Glycerol 3 phosphate [mitochondrion]

36. Glycine mitochondrial transport via proton symport
   Glycine [cytosol] <-> Glycine [mitochondrion]

37. GTPGDP translocase  mitochondrial  electroneutral
   GDP -> GTP  (mitochondrion)
   Genes: GGC1 [YDL198C]

38. Isoamyl alcohol transport  mitochondrial
   Isoamyl_alcohol [cytosol] <-> Isoamyl_alcohol [mitochondrion]

39. Isobutyl alcohol transport  mitochondrial
   isobutyl_alcohol [cytosol] <-> isobutyl_alcohol [mitochondrion]

40. Indole 3 acetaldehyde mitochondrial transport via diffusion
   Indole 3 acetaldehyde [cytosol] <-> Indole 3 acetaldehyde [mitochondrion]

41. Isoleucine transport from mitochondria to cytosol
   L_Isoleucine [mitochondrion] -> L_Isoleucine [cytosol]

42. Tryptophol transport  mitochondrial
   Indole 3 ethanol [cytosol] <-> Indole 3 ethanol [mitochondrion]

43. Isopentenyl diphosphate transport  mitochondrial
   Isopentenyl_diphosphate [cytosol] <-> Isopentenyl_diphosphate [mitochondrion]

44. Phenylacetaldehyde transport  mitochondrial
   Phenylacetaldehyde [cytosol] <-> Phenylacetaldehyde [mitochondrion]

45. All trans Pentaprenyl diphosphate transport  mitochondrial
   all trans Pentaprenyl diphosphate [cytosol] <-> all trans Pentaprenyl diphosphate [mitochondrion]

46. Serine mitochondrial transport via proton symport
   L_Serine [cytosol] <-> L_Serine [mitochondrion]

47. Threonine mitochondrial transport via proton symport
   L_Threonine [cytosol] <-> L_Threonine [mitochondrion]

48. Valine reversible mitochondrial transport via proton symport
   L_Valine [cytosol] <-> L_Valine [mitochondrion]

Genes: PET8, CTP1, FRD1, GGC1